Pantothenate and CoA biosynthesis in Homo sapiens
Subsystem of blankName (saracardoso/Metabolic_Models), a genome-scale metabolic model of Homo sapiens. It holds 19 reactions and 15 genes.

reaction | equation | compartment | EC | gene rule | PMID
MAR04715 | ATP + pantetheine -> ADP + H+ + phosphopantetheine | mitochondria | 2.7.1.33, 2.7.1.34 | PANK3 or PANK2 or PANK1 or PANK4 | 13163064, 15105273, 15659606 Closed in the default model.
MAR04734 | ATP + H+ + phosphopantetheine -> dephospho-CoA + PPi | mitochondria | 2.7.7.3 | COASY | 11923312, 11994049, 13163064, 15893380
MAR04058 | ATP + dephospho-CoA -> ADP + CoA + H+ | mitochondria | 2.7.1.24 | COASY | 11923312, 11994049, 13163064, 15893380
MAR04731 | (R)-4-phosphopantothenoyl-cysteine + ADP + H+ <-> ATP + N-pantothenoylcysteine | mitochondria | 2.7.1.33 | PANK3 or PANK2 or PANK1 or PANK4 | 10625688, 13630913, 15105273, 15659606, 16040613
MAR04733 | (R)-4-phosphopantothenoyl-cysteine + H+ -> CO2 + phosphopantetheine | mitochondria | 4.1.1.36 | PPCDC | 11923312, 13630913, 15893380, 4459135, 6061681
MAR07731 | CoA + H2O -> dephospho-CoA + Pi | lysosome | 3.1.3.2 | ACP2 | -
MAR03871 | ATP + dephospho-CoA -> ADP + CoA + H+ | cytosol | 2.7.1.24 | COASY | 11923312, 11994049, 13163064, 15893380
MAR04498 | [ACP] + H2O -> apo-[ACP] + H+ + phosphopantetheine | cytosol | 3.1.4.14 | - | 220505, 5671058
MAR04500 | apo-[ACP] + CoA -> [ACP] + H+ + PAP | cytosol | 2.7.8.- | AASDHPPT | 12815048, 4561013
MAR04727 | ATP + H+ + phosphopantetheine <-> dephospho-CoA + PPi | cytosol | 2.7.7.3 | COASY | 11923312, 11994049, 13163064, 15893380
MAR04732 | dephospho-CoA + H2O -> AMP + 2 H+ + phosphopantetheine | cytosol | 3.6.1.9 | ENPP3 or ENPP1 | 11579996, 11946484 Closed in the default model.
MAR08792 | H2O + phosphopantetheine -> pantetheine + Pi | cytosol | - | - | - Closed in the default model.
MAR04714 | ATP + pantetheine -> ADP + H+ + phosphopantetheine | cytosol | 2.7.1.33, 2.7.1.34 | PANK3 or PANK2 or PANK1 or PANK4 | 13163064, 15105273, 15659606 Closed in the default model.
MAR04717 | H2O + pantetheine -> cysteamine + pantothenate | cytosol | 3.5.1.92 | VNN1 or VNN2 | 13163064 Closed in the default model.
MAR04718 | ATP + pantothenate -> ADP + D-4-phosphopantothenate + H+ | cytosol | 2.7.1.33 | PANK3 or PANK2 or PANK1 or PANK4 | 10625688, 11923312, 13630913, 15105273, 15659606, 15893380, 16040613, 17242360, 2995137, 2999132, 4337331, 7084227
MAR04723 | CTP + cysteine + D-4-phosphopantothenate -> (R)-4-phosphopantothenoyl-cysteine + CMP + H+ + PPi | cytosol | 6.3.2.5 | PPCS | 11923312, 12906824, 15893380
MAR04725 | (R)-4-phosphopantothenoyl-cysteine + H+ -> CO2 + phosphopantetheine | cytosol | 4.1.1.36 | PPCDC | 11923312, 13630913, 15893380, 4459135, 6061681
MAR04730 | (R)-4-phosphopantothenoyl-cysteine + ADP + H+ <-> ATP + N-pantothenoylcysteine | cytosol | 2.7.1.33 | PANK3 or PANK2 or PANK1 or PANK4 | 10625688, 13630913, 15105273, 15659606, 16040613
MAR04716 | H+ + N-pantothenoylcysteine -> CO2 + pantetheine | cytosol | 4.1.1.30 | GCDH or SYCE2 | 13163064 Closed in the default model.

Genes: COASY, AASDHPPT, PANK3, PANK2, PANK1, PANK4, GCDH, SYCE2, VNN1, VNN2, PPCS, PPCDC, ENPP3, ENPP1, ACP2